Transport, ER membrane to vacuolar membrane in Yarrowia lipolytica
Subsystem of Genome-scale model of Yarrowia lipolytica W29 (yhong075-sketch/iyali26_gem), a genome-scale metabolic model of Yarrowia lipolytica. It holds 7 reactions.

- phosphatidate [endosomal membrane] <=> phosphatidate [vacuolar membrane]. phosphatidate transport, ER membrane-vacuolar membrane, no gene assigned.
- 1-phosphatidyl-1D-myo-inositol [endosomal membrane] <=> 1-phosphatidyl-1D-myo-inositol [vacuolar membrane]. 1-phosphatidyl-1D-myo-inositol transport, ER membrane-vacuolar membrane, no gene assigned.
- phosphatidyl-L-serine [endosomal membrane] <=> phosphatidyl-L-serine [vacuolar membrane]. phosphatidyl-L-serine transport, ER membrane-vacuolar membrane, no gene assigned.
- phosphatidylethanolamine [vacuolar membrane] <=> phosphatidylethanolamine [endosomal membrane]. phosphatidylethanolamine transport, vacuolar membrane-ER membrane, no gene assigned.
- 1-phosphatidyl-1D-myo-inositol 3-phosphate [vacuolar membrane] <=> 1-phosphatidyl-1D-myo-inositol 3-phosphate [endosomal membrane]. 1-phosphatidyl-1D-myo-inositol 3-phosphate transport, vacuolar membrane-ER membrane, no gene assigned.
- 1-phosphatidyl-1D-myo-inositol 3-phosphate [vacuolar membrane] <=> 1-phosphatidyl-1D-myo-inositol 3-phosphate [Golgi membrane]. 1-phosphatidyl-1D-myo-inositol 3-phosphate transport, vacuolar membrane-Golgi membrane, no gene assigned.
- 1-phosphatidyl-1D-myo-inositol 3,5-bisphosphate [vacuolar membrane] <=> 1-phosphatidyl-1D-myo-inositol 3,5-bisphosphate [endosome]. 1-phosphatidyl-1D-myo-inositol 3,5-bisphosphate transport, vacuolar membrane-cell envelope, no gene assigned.